AGORA 1.03 Silanimonas lenta DSM 16282: genome-scale metabolic model of Silanimonas lenta DSM 16282
AGORA reconstructs the metabolism of human gut microbes semi-automatically (Magnusdottir et al. 2017, PMID 27893703).

The model has 1218 reactions, 1104 metabolites and 612 genes. Metabolites by compartment: cytosol 1003, extracellular space 101.

Subsystems (reactions, genes):
- Fatty acid synthesis: 146, 16
- Glycerophospholipid metabolism: 139, 16
- Transport, extracellular: 111, 28
- Exchange/demand reaction: 110, 105
- Nucleotide interconversion: 53, 31
- Valine, leucine, and isoleucine metabolism: 42, 31
- Cell wall biosynthesis: 38, 23
- Lipopolysaccharide biosynthesis: 30, 12
- Arginine and proline metabolism: 26, 21
- Glycolysis/gluconeogenesis: 26, 26
- Methionine and cysteine metabolism: 24, 22
- Folate metabolism: 24, 17
- Citric acid cycle: 19, 17
- Histidine metabolism: 19, 21
- Peptide metabolism: 18, 5
- Tryptophan metabolism: 17, 17
- Glycine, serine, alanine, and threonine metabolism: 17, 22
- Pyruvate metabolism: 15, 16
- Phenylalanine metabolism: 15, 13
- Pentose phosphate pathway: 15, 12
- NAD metabolism: 15, 9
- Vitamin B12 metabolism: 13, 5
- Vitamin B2 metabolism: 13, 10
- Propanoate metabolism: 12, 12
- Ubiquinone and other terpenoid-quinone biosynthesis: 12, 7
- Vitamin B6 metabolism: 12, 8
- Purine synthesis: 12, 12
- Pyrimidine catabolism: 12, 8
- CoA synthesis: 11, 8
- Fatty acid oxidation: 11, 7
- Pyrimidine synthesis: 11, 17
- Terpenoid backbone biosynthesis: 11, 7
- Lysine metabolism: 10, 8
- Alanine and aspartate metabolism: 9, 9
- Starch and sucrose metabolism: 9, 4
- Heme synthesis: 9, 8
- Butanoate metabolism: 8, 9
- Glyoxylate and dicarboxylate metabolism: 8, 5
- Glutathione metabolism: 7, 11
- Urea cycle: 7, 6
- Thiamine metabolism: 7, 7
- Reactions with no subsystem: 7, 28
- Fructose and mannose metabolism: 7, 3
- Glutamate metabolism: 7, 7
- Tyrosine metabolism: 6, 9
- Biotin metabolism: 6, 7
- Aminosugar metabolism: 6, 7
- Purine catabolism: 5, 8
- Unassigned: 5, 5
- Pentose and glucuronate interconversions: 4, 5
- beta-Alanine metabolism: 4, 4
- Oxidative phosphorylation: 3, 7
- Galactose metabolism: 3, 4
- Cholesterol metabolism: 3, 3
- Nucleotide salvage pathway: 3, 1
- Inositol phosphate metabolism: 3, 1
- Others: 3, 4
- Sulfur metabolism: 3, 7
- ROS detoxification: 3, 8
- Aminobenzoate degradation: 2, 2
- Nucleotide sugar metabolism: 2, 5
- tRNA Charging: 2, 2
- Miscellaneous: 2, 1
- Ascorbate and aldarate metabolism: 1, 2
- Tetrahydrobiopterin metabolism: 1, 1
- Vitamin A metabolism: 1, 2
- Carbon fixation in photosynthetic organisms: 1, 1
- Selenoamino acid metabolism: 1, 1
- Bile acid synthesis: 1, 2

Biomass reaction biomass513: 0.0030965 10-Formyltetrahydrofolate + 0.0030965 2-Demethylmenaquinone 8 + 0.0030965 5-Methyltetrahydrofolate + 0.0030965 acyl carrier protein + 0.025011 Peptidoglycan polymer (n subunits) + 0.0030965 Adenosylcobalamin + 0.42793 L-alanine + 0.0030965 S-Adenosyl-L-methionine + 0.2467 L-argininium(1+) + 0.20083 L-asparagine + 0.20083 L-aspartate(1-) + 40.1102 ATP + 0.0030965 calcium(2+) + 0.0030965 Chloride + 0.010648 cardiolipin (tetraoctadecanoyl, n-C18:0) + 0.010648 cardiolipin (14-methyl-hexadecanoyl, anteiso-C17) + 0.010648 cardiolipin (15-methyl-hexadecanoyl, iso-C17) + 0.0030965 Coenzyme A + 0.0030965 Co2+ + 0.025011 core oligosaccharide lipid A + 0.084104 CTP + 0.0030965 Cu2+ + 0.076146 L-cysteine + 0.0092623 dATP + 0.022772 dCTP + 0.022772 dGTP + DNA replication + 0.0092623 dTTP + 0.0030965 Flavin adenine dinucleotide oxidized + 0.0030965 Fe2+ + 0.0030965 Fe3+ + 0.21909 L-glutamine + 0.21909 L-glutamate(1-) + 0.50987 Glycine + 0.0030965 Reduced glutathione + 0.13541 GTP + 35.5403 Water + 0.079264 L-histidine + 0.2418 L-isoleucine + 0.0030965 potassium + 0.37539 L-leucine + 0.28544 L-lysinium(1+) + 0.1278 L-methionine + 0.0030965 magnesium + 0.0030965 Mn2+ + 0.0030965 Menaquinone 8 + 0.0030965 Nicotinamide adenine dinucleotide + 0.0030965 Nicotinamide adenine dinucleotide phosphate + 0.010648 phosphatidylethanolamine (dioctadecanoyl, n-C18:0) + 0.010648 Phosphatidylethanolamine (14-methyl-hexadecanoyl, anteiso-C17) + 0.010648 Phosphatidylethanolamine (15-methyl-hexadecanoyl, iso-C17) + 0.010648 Phosphatidylglycerol (dioctadecanoyl, n-C18:0) + 0.010648 Phosphatidylglycerol (14-methyl-hexadecanoyl, anteiso-C17) + 0.010648 Phosphatidylglycerol (15-methyl-hexadecanoyl, iso-C17) + 0.15452 L-phenylalanine + 0.0030965 Protoheme + 0.18435 L-proline + Protein biosynthesis + 0.0030965 Putrescine + 0.0030965 Pyridoxal 5-phosphate + 0.0030965 Ubiquinone-8 + 0.0030965 Riboflavin + RNA transcription + 0.17946 L-serine + 0.0030965 Siroheme + 0.0030965 sulfate + 0.0030965 Spermidine + 0.0030965 5,6,7,8-Tetrahydrofolate + 0.0030965 Thiamine diphosphate + 0.21107 L-threonine + 0.047202 L-tryptophan + 0.12068 L-tyrosine + 0.025011 Undecaprenyl diphosphate + 0.090832 UTP + 0.35223 L-valine + 0.0030965 Zinc => 0.025011 Peptidoglycan polymer (n-1 subunits) + 40 ADP + 0.0030965 apoprotein + Produced biomass + 0.0030965 Cobinamide + 0.0030965 5,6-Dimethylbenzimidazole + 40 proton + 39.9969 hydrogenphosphate + 0.48459 Diphosphate